# Cardiolipin Biosynthesis CL(i-13:0/i-19:0/i-14:0/a-25:0) (SMP0059328, PW060267)

Organism: Homo sapiens
Category: Disease

## Summary
Cardiolipin (CL) is an important component of the inner mitochondrial membrane where it constitutes about 20% of the total lipid composition. It is essential for the optimal function of numerous enzymes that are involved in mitochondrial energy metabolism. (Wikipedia) Cardiolipin biosynthesis occurs mainly in the mitochondria, but there also exists an alternative synthesis route for CDP-diacylglycerol that takes place in the endoplasmic reticulum. This second route may supplement this pathway. All membrane-localized enzymes are coloured dark green in the image. First, dihydroxyacetone phosphate (or glycerone phosphate) from glycolysis is used by the cytosolic enzyme glycerol-3-phosphate dehydrogenase [NAD(+)] to synthesize sn-glycerol 3-phosphate. Second, the mitochondrial outer membrane enzyme glycerol-3-phosphate acyltransferase esterifies an acyl-group to the sn-1 position of sn-glycerol 3-phosphate to form 1-acyl-sn-glycerol 3-phosphate (lysophosphatidic acid or LPA). Third, the enzyme 1-acyl-sn-glycerol-3-phosphate acyltransferase converts LPA into phosphatidic acid (PA or 1,2-diacyl-sn-glycerol 3-phosphate) by esterifying an acyl-group to the sn-2 position of the glycerol backbone. PA is then transferred to the inner mitochondrial membrane to continue cardiolipin synthesis. Fourth, magnesium-dependent phosphatidate cytidylyltransferase catalyzes the conversion of PA into CDP-diacylglycerol. Fifth, CDP-diacylglycerol--glycerol-3-phosphate 3-phosphatidyltransferase synthesizes phosphatidylglycerophosphate (PGP). Sixth, phosphatidylglycerophosphatase and protein-tyrosine phosphatase dephosphorylates PGP to form phosphatidylglycerol (PG). Last, cardiolipin synthase catalyzes the synthesis of cardiolipin by transferring a phosphatidyl group from a second CDP-diacylglycerol to PG. It requires a divalent metal cation cofactor. Newly synthesized cardiolipins undergo remodeling, a process carried out by the enzyme tafazzin. A mutated tafazzin gene disrupts this post-synthetic remodeling and causes Barth syndrome (BTHS), an X-linked human disease (PMID: 16973164). BTHS patients seem to lack acyl specificity and consequently, many potential cardiolipin species can exist (PMID: 16226238).

## Steps
1. NADH + Dihydroxyacetone phosphate + Hydrogen Ion => NAD + Glycerol 3-phosphate; enzyme: Glycerol-3-phosphate dehydrogenase [NAD(+)], cytoplasmic (GPD1)
2. Isotridecanoyl-CoA + Glycerol 3-phosphate => Coenzyme A + LPA(i-13:0/0:0); enzyme: Glycerol-3-phosphate acyltransferase 1, mitochondrial (GPAM)
3. LPA(i-13:0/0:0) + Isononadecanoyl-CoA => Coenzyme A + PA(i-13:0/i-19:0); enzyme: 1-acyl-sn-glycerol-3-phosphate acyltransferase epsilon (AGPAT5)
4. Cytidine triphosphate + PA(i-13:0/i-19:0) => CDP-DG(i-13:0/i-19:0) + Pyrophosphate; enzyme: Phosphatidate cytidylyltransferase 2 (CDS2); EC 2.7.7.41
5. CDP-DG(i-13:0/i-19:0) + Glycerol 3-phosphate => PGP(i-13:0/i-19:0) + Cytidine monophosphate; enzyme: CDP-diacylglycerol--glycerol-3-phosphate 3-phosphatidyltransferase, mitochondrial (PGS1); EC 2.7.8.5
6. PGP(i-13:0/i-19:0) + Water => PG(i-13:0/i-19:0) + Phosphate; enzyme: Phosphatidylglycerophosphatase and protein-tyrosine phosphatase 1 (PTPMT1)
7. PG(i-13:0/i-19:0) + CDP-DG(i-14:0/a-25:0) => Cytidine monophosphate + CL(i-13:0/i-19:0/i-14:0/a-25:0); enzyme: Cardiolipin synthase (CRLS1)

## Linked pathways
Glycolysis via Dihydroxyacetone phosphate

## Proteins
Phosphatidate cytidylyltransferase 2 (CDS2, O95674); Cardiolipin synthase (CRLS1, Q9UJA2); CDP-diacylglycerol--glycerol-3-phosphate 3-phosphatidyltransferase, mitochondrial (PGS1, Q32NB8); Glycerol-3-phosphate acyltransferase 1, mitochondrial (GPAM, Q9HCL2); Glycerol-3-phosphate dehydrogenase [NAD(+)], cytoplasmic (GPD1, P21695); Phosphatidylglycerophosphatase and protein-tyrosine phosphatase 1 (PTPMT1, Q8WUK0); 1-acyl-sn-glycerol-3-phosphate acyltransferase epsilon (AGPAT5, Q9NUQ2)

## Metabolites
CDP-DG(i-13:0/i-19:0); CDP-DG(i-14:0/a-25:0); CL(i-13:0/i-19:0/i-14:0/a-25:0); Coenzyme A; Cytidine monophosphate; Cytidine triphosphate; Dihydroxyacetone phosphate; Glycerol 3-phosphate; Hydrogen Ion; Isononadecanoyl-CoA; Isotridecanoyl-CoA; LPA(i-13:0/0:0); NAD; NADH; PA(i-13:0/i-19:0); PG(i-13:0/i-19:0); PGP(i-13:0/i-19:0); Phosphate; Pyrophosphate; Water

## References
PMID 16678169, PMID 21173190, PMID 22409430, PMID 18238778, PMID 16460752, PMID 24549054, PMID 7772607, PMID 14702039, PMID 17974005